# De Novo Triacylglycerol Biosynthesis TG(22:2(13Z,16Z)/22:4(7Z,10Z,13Z,16Z)/24:0) (SMP0092352, PW093373)

Organism: Rattus norvegicus
Category: Metabolite Pathway / Metabolic

## Summary
A triglyceride (TG, triacylglycerol, TAG, or triacylglyceride) is an ester derived from glycerol and three fatty acids. Triglycerides are the main constituents of body fat in humans and other animals, as well as vegetable fat. They are also present in the blood to enable the bidirectional transference of adipose fat and blood glucose from the liver, and are a major component of human skin oils (Wikipedia). De novo biosynthesis of triglycerides is also known as the phosphatidic acid pathway, and it is mainly associated with the liver and adipose tissue. All membrane-localized enzymes are coloured dark green in the image. First, dihydroxyacetone phosphate (or glycerone phosphate) from glycolysis is used by the cytosolic enzyme glycerol-3-phosphate dehydrogenase [NAD(+)] to synthesize sn-glycerol 3-phosphate. Second, the mitochondrial outer membrane enzyme glycerol-3-phosphate acyltransferase esterifies an acyl-group to the sn-1 position of sn-glycerol 3-phosphate to form 1-acyl-sn-glycerol 3-phosphate (lysophosphatidic acid or LPA). The next three steps are localized to the endoplasmic reticulum membrane. The enzyme 1-acyl-sn-glycerol-3-phosphate acyltransferase converts LPA into phosphatidic acid (1,2-diacyl-sn-glycerol 3-phosphate) by esterifying an acyl-group to the sn-2 position of the glycerol backbone. Next, magnesium-dependent phosphatidate phosphatase catalyzes the conversion of phosphatidic acid into diacylglycerol. Last, the enzyme diacylglycerol O-acyltransferase synthesizes triacylglycerol from diacylglycerol and a fatty acyl-CoA.

## Steps
1. NADH + Dihydroxyacetone phosphate + Hydrogen Ion => NAD + Glycerol 3-phosphate; catalyst: Glycerol-3-phosphate dehydrogenase [NAD(+)], cytoplasmic (Gpd1l)
2. Docosadienoyl-CoA + Glycerol 3-phosphate => Coenzyme A + LPA(22:2(13Z,16Z)/0:0); catalyst: Glycerol-3-phosphate acyltransferase 2, mitochondrial (Gpat2)
3. Transport: LPA(22:2(13Z,16Z)/0:0) [Mitochondrial Outer Membrane] => LPA(22:2(13Z,16Z)/0:0) [Endoplasmic Reticulum Membrane]
4. LPA(22:2(13Z,16Z)/0:0) + Adrenoyl-CoA => Coenzyme A + PA(22:2(13Z,16Z)/22:4(7Z,10Z,13Z,16Z)); catalyst: 1-acylglycerol-3-phosphate O-acyltransferase 1
5. Water + PA(22:2(13Z,16Z)/22:4(7Z,10Z,13Z,16Z)) => DG(22:2(13Z,16Z)/22:4(7Z,10Z,13Z,16Z)/0:0) + Phosphate; catalyst: Lipin 2
6. Tetracosanoyl-CoA + DG(22:2(13Z,16Z)/22:4(7Z,10Z,13Z,16Z)/0:0) => Coenzyme A + TG(22:2(13Z,16Z)/22:4(7Z,10Z,13Z,16Z)/24:0); catalyst: Diacylglycerol O-acyltransferase (Dgat1)

## Linked pathways
Glycolysis via Dihydroxyacetone phosphate

## Proteins
Glycerol-3-phosphate dehydrogenase [NAD(+)] (Gpd1l, D3ZAP9); Glycerol-3-phosphate acyltransferase 2, mitochondrial (Gpat2, D3ZI76); 1-acylglycerol-3-phosphate O-acyltransferase 1; Lipin 2; Diacylglycerol O-acyltransferase 1 (Dgat1, Q9ERM3)

## Metabolites
Adrenoyl-CoA; Coenzyme A; DG(22:2(13Z,16Z)/22:4(7Z,10Z,13Z,16Z)/0:0); Dihydroxyacetone phosphate; Docosadienoyl-CoA; Glycerol 3-phosphate; Hydrogen Ion; LPA(22:2(13Z,16Z)/0:0); NAD; NADH; PA(22:2(13Z,16Z)/22:4(7Z,10Z,13Z,16Z)); Phosphate; TG(22:2(13Z,16Z)/22:4(7Z,10Z,13Z,16Z)/24:0); Tetracosanoyl-CoA; Water

## References
PMID 15057822, PMID 22673903